One subsystem of Gut microbiome atlas model msp_0313, a genome-scale metabolic model of Veillonella parvula (metagenomic species pangenome msp_0313): 3 reactions.
The model file names no subsystems; reactions are grouped by the subsystem or pathway that their identifiers have in BiGG, VMH, KEGG or MetaCyc, so a group may be only a fragment of its pathway.

- Phosphoenolpyruvate => H+ + 3-Phosphonopyruvate in the cytosol. Phosphoenolpyruvate 2,3-phosphonomutase (EC 5.4.2.9), no gene assigned.
- Pyruvate + Ciliatine <=> L-Alanine + Phosphonoacetaldehyde in the cytosol. (2-Aminoethyl)phosphonate:pyruvate aminotransferase (EC 2.6.1.37), no gene assigned.
- Acetyl-CoA + Demethylphosphinothricin <=> CoA + N-Adpt in the cytosol. acetyl-CoA:demethylphosphinothricin N-acetyltransferase (EC 2.3.1.-, 2.3.1.183), no gene assigned.

Subsystem: Phosphonate and phosphinate metabolism